bin59.mdl (vicru93/Community-scale-metabolic-modelling-in-AD): Porphyrin and chlorophyll metabolism
Organism: an organism or community that the file does not name
18 reactions and 2 genes.
The model file names no subsystems; reactions are grouped by the subsystem or pathway that their identifiers have in BiGG, VMH, KEGG or MetaCyc, so a group may be only a fragment of its pathway.

1. ATP:cob(I)yrinic acid-a,c-diamide Cobeta-adenosyltransferase (rxn03535_c0), EC 2.5.1.17
   ATP + H+ + Cob(I)yrinate diamide -> Triphosphate + Adenosyl cobyrinate diamide  (cytosol)
   Genes: bin59.fa_assembly.RAST.CDS.404 and bin59.fa_assembly.RAST.CDS.404_mRNA
   Rhea 11531; KEGG R05220; MetaNetX MNXR134526, MNXR109401

2. [c0] (rxn42230_c0), EC 2.5.1.17
   2 ATP + Reduced-Flavoproteins + 2 Cbi(II) <-> 3 H+ + 2 Triphosphate + 2 Adenosyl cobinamide + Oxidized-Flavoproteins  (cytosol)
   Genes: bin59.fa_assembly.RAST.CDS.404 and bin59.fa_assembly.RAST.CDS.404_mRNA
   Rhea 14726; MetaNetX MNXR96465

3. ATP:cob(I)alamin Co-beta-adenosyltransferase (rxn01084_c0), EC 2.5.1.17
   ATP + Cbl <-> Calomide + Triphosphate  (cytosol)
   Genes: bin59.fa_assembly.RAST.CDS.404 and bin59.fa_assembly.RAST.CDS.404_mRNA
   Rhea 28674; KEGG R01492; MetaNetX MNXR141889, MNXR126347

4. Adenosyl cobinamide kinase (rxn03536_c0), EC 2.7.1.156
   ATP + Adenosyl cobinamide -> Adenosyl cobinamide phosphate + ADP + H+  (cytosol)
   Rhea 15770, 15772; KEGG R05221; MetaNetX MNXR95465

5. Adenosyl cobinamide phosphate guanyltransferase (rxn03537_c0), EC 2.7.7.62
   GTP + Adenosyl cobinamide phosphate -> Adenosylcobinamide-GDP + PPi + H+  (cytosol)
   Rhea 22715; KEGG R05222; MetaNetX MNXR95216

6. Adenosylcobalamin 5'-phosphate synthase (rxn03538_c0), EC 2.7.8.26
   alpha-Ribazole + Adenosylcobinamide-GDP -> H+ + GMP + Calomide  (cytosol)
   Rhea 16052; KEGG R05223; MetaNetX MNXR125857

7. ATP:cobinamide Cobeta-adenosyltransferase (rxn05029_c0), EC 2.5.1.17
   ATP + H+ + Cobinamide -> Triphosphate + Adenosyl cobinamide  (cytosol)
   Genes: bin59.fa_assembly.RAST.CDS.404 and bin59.fa_assembly.RAST.CDS.404_mRNA
   Rhea 14728; KEGG R07268; MetaNetX MNXR110951, MNXR134792

8. 5-aminolevulinate hydro-lyase (adding 5-aminolevulinate and cyclizing; porphobilinogen-forming) (rxn00029_c0), EC 4.2.1.24
   2 5-Aminolevulinate -> 2 H2O + H+ + Porphobilinogen  (cytosol)
   Rhea 24067; KEGG R00036; MetaNetX MNXR103095

9. porphobilinogen:(4-[2-carboxyethyl]-3-[carboxymethyl]pyrrol-2-yl)methyltransferase (hydrolysing) (rxn00060_c0), EC 2.5.1.61, 4.3.1.8
   4 Porphobilinogen + H2O -> Hydroxymethylbilane + 4 NH3  (cytosol)
   Rhea 13188, 13186; KEGG R00084; MetaNetX MNXR100658

10. Hydroxymethylbilane hydro-lyase(cyclizing) (rxn02264_c0), EC 4.2.1.75
   Hydroxymethylbilane -> UroporphyrinogenIII + H2O  (cytosol)
   Rhea 18968; KEGG R03165; MetaNetX MNXR105139

11. S-Adenosyl-L-methionine:uroporphyrin-III C-methyltransferase (rxn02287_c0), EC 2.1.1.107
   2 S-Adenosyl-L-methionine + UroporphyrinogenIII -> 2 S-Adenosyl-homocysteine + H+ + Precorrin 2  (cytosol)
   Rhea 32460, 32462; KEGG R03194; MetaNetX MNXR105137

12. S-Adenosyl-L-methionine:uroporphyrin-III C-methyltransferase (rxn02774_c0), EC 1.3.1.76
   Precorrin 2 + NAD -> Sirohydrochlorin + NADH + 2 H+  (cytosol)
   Rhea 15616; KEGG R03947; MetaNetX MNXR104373

13. S-Adenosyl-L-methionine:uroporphyrin-III C-methyltransferase (rxn02056_c0), EC 4.99.1.4
   Sirohydrochlorin + Fe2+ -> 2 H+ + Siroheme  (cytosol)
   Rhea 24361, 24363; KEGG R02864; MetaNetX MNXR104375

14. Uroporphyrinogen-III carboxy-lyase (rxn02288_c0), EC 4.1.1.37
   4 H+ + UroporphyrinogenIII -> 4 CO2 + CoproporphyrinogenIII  (cytosol)
   Rhea 19866, 19868; KEGG R03197; MetaNetX MNXR105140

15. coproporphyrinogen-III:S-adenosyl-L-methionine oxidoreductase(decarboxylating) (rxn04704_c0), EC 1.3.98.3, 1.3.99.22
   CoproporphyrinogenIII + 2 S-Adenosyl-L-methionine -> 2 CO2 + 2 L-Methionine + ProtoporphyrinogenIX + 2 5'-Deoxyadenosine  (cytosol)
   Rhea 15428, 15426; KEGG R06895; MetaNetX MNXR96881

16. Nicotinate-nucleotide:dimethylbenzimidazole phospho-D-ribosyltransferase (rxn02897_c0), EC 2.4.2.21
   Nicotinate ribonucleotide + Dimethylbenzimidazole -> H+ + Niacin + alpha-Ribazole 5'-phosphate  (cytosol)
   Rhea 11199, 11197; KEGG R04148; MetaNetX MNXR139254, MNXR101979

17. alpha-ribazole 5-phosphate phosphatase (rxn03150_c0), EC 3.1.3.73
   alpha-Ribazole 5'-phosphate + H2O -> alpha-Ribazole + Phosphate  (cytosol)
   Rhea 30370, 24459; KEGG R04594; MetaNetX MNXR104116

18. protoheme ferro-lyase (protoporphyrin-forming) (rxn00224_c0), EC 4.99.1.1
   Protoporphyrin + Fe2+ -> Heme + 2 H+  (cytosol)
   Rhea 22586, 22587; KEGG R00310; MetaNetX MNXR138966, MNXR99471

Genes: bin59.fa_assembly.RAST.CDS.404, bin59.fa_assembly.RAST.CDS.404_mRNA